One subsystem of AGORA2 Bacillus cereus HuB1 1, a genome-scale metabolic model of Bacillus cereus HuB1 1, version 2.01: 8 reactions and 10 genes.

1. Erythrose 4-phosphate dehydrogenase, EC 1.2.1.72
   D-Erythrose 4-phosphate + Water + Nicotinamide adenine dinucleotide <=> 4-Phospho-D-erythronate + 2 proton + Nicotinamide adenine dinucleotide - reduced  (cytosol)
   Genes: 1053207.3.616.peg
   MetaNetX MNXR1822

2. Erythronate 4-phosphate (4per) dehydrogenase, EC 1.1.1.290
   4-Phospho-D-erythronate + Nicotinamide adenine dinucleotide <=> proton + Nicotinamide adenine dinucleotide - reduced + 2-Oxo-3-hydroxy-4-phosphobutanoate  (cytosol)
   Genes: 1053207.3.2473_4.peg
   MetaNetX MNXR4160

3. O-Phospho-4-hydroxy-L-threonine:2-oxoglutarate aminotransferase, EC 2.6.1.52
   L-glutamate + 2-Oxo-3-hydroxy-4-phosphobutanoate <=> 2-Oxoglutarate + O-Phospho-4-hydroxy-L-threonine  (cytosol)
   Genes: 1053207.3.2472.peg
   MetaNetX MNXR32039

4. 4-Hydroxy-L-threonine synthase, EC 4.2.3.1
   Water + O-Phospho-4-hydroxy-L-threonine => 4-Hydroxy-L-threonine + hydrogenphosphate  (cytosol)
   Genes: WP_000276432.1 or IGE_RS18525
   MetaNetX MNXR239

5. Pyridoxine biosynthesis glutamine amidotransferase, EC 2.4.2.-
   Glyceraldehyde 3-phosphate + L-glutamine + D-ribulose 5-phosphate(2-) => L-glutamate + 3 Water + proton + hydrogenphosphate + Pyridoxal 5-phosphate  (cytosol)
   Genes: IGE_RS01325 or IGE_RS01330
   MetaNetX MNXR79873

6. Pyridoxamine Kinase, EC 2.7.1.35
   ATP + Pyridoxamine => ADP + proton + Pyridoxamine 5-phosphate  (cytosol)
   Genes: WP_000612682.1 or IGE_RS18520
   Rhea 25107; KEGG R02493; MetaNetX MNXR103357

7. Pyridoxal Kinase, EC 2.7.1.35
   ATP + Pyridoxal => ADP + proton + Pyridoxal 5-phosphate  (cytosol)
   Genes: 1053207.3.322_12.peg
   Rhea 10227; KEGG R00174; MetaNetX MNXR103361

8. Pyridoxine Kinase, EC 2.7.1.35
   ATP + Pyridoxine => ADP + proton + Pyridoxine 5-phosphate  (cytosol)
   Genes: IGE_RS18520 or WP_000612682.1
   Rhea 25111; KEGG R01909; MetaNetX MNXR103362

Genes: WP_000276432.1, IGE_RS18525, 1053207.3.616.peg, 1053207.3.2472.peg, 1053207.3.2473_4.peg, IGE_RS01325, IGE_RS01330, WP_000612682.1, IGE_RS18520, 1053207.3.322_12.peg

Subsystem: Vitamin B6 metabolism